One subsystem of SRR9222445.asm1 (Gibbons-Lab/2021_microbiome_course_data), a genome-scale metabolic model of an organism or community that the file does not name: 3 reactions and 3 genes.
The model file names no subsystems; reactions are grouped by the subsystem or pathway that their identifiers have in BiGG, VMH, KEGG or MetaCyc, so a group may be only a fragment of its pathway.

1. Hydroxylamine reductase, EC 1.7.1.10, 1.7.99.1
   2 H+ + Hydroxylamine + NADH ⇌ H2O + NAD+ + Ammonium  (cytosol)
   Genes: k141_1062_146
   Rhea 20581, 20582; KEGG R00143; MetaNetX MNXR100556

2. NAR_syn_2
   Reduced ferredoxin + 2 H+ + Nitrate → Oxidized ferredoxin + H2O + Nitrite  (cytosol)
   Genes: k141_830_79

3. NTRARz
   Nitrate + Reduced thioredoxin → H2O + Nitrite + Oxidized thioredoxin  (cytosol)
   Genes: k141_904_39
   MetaNetX MNXR102061

Genes: k141_1062_146, k141_830_79, k141_904_39

Subsystem: Nitrite metabolism